Novobiocin biosynthesis in Bifidobacterium animalis subsp. lactis (strain DSM 10140 / JCM 10602 / LMG 18314)
Subsystem of Path2Models BMID000000141294, a genome-scale metabolic model of Bifidobacterium animalis subsp. lactis (strain DSM 10140 / JCM 10602 / LMG 18314). It holds 2 reactions and 3 genes.
The model assigns no subsystems; reactions are grouped by the KEGG pathway of their KEGG reaction, so a group may be only a fragment of its pathway. Arrows are two-way because the pipeline did not curate directions.

- 2-oxoglutarate + L-tyrosine zwitterion <-> 3-(4-hydroxyphenyl)pyruvate + L-glutamate in the intracellular. L-tyrosine:2-oxoglutarate aminotransferase (EC 2.6.1.1, 2.6.1.5, 2.6.1.57, 2.6.1.9), encoded by BALAT_RS01270 [Balat_0255] or BALAT_RS06070 [Balat_1224].
- prephenate + NAD(+) <-> NADH(2-) + CO(2) + 3-(4-hydroxyphenyl)pyruvate in the intracellular. Prephenate:NAD+ oxidoreductase(decarboxylating) (EC 1.3.1.12, 1.3.1.43, 1.3.1.52), encoded by BALAT_RS05690 [Balat_1150].